A KEGG organism pathway
Organism: Methanoplanus endosymbiosus (Prokaryotes > Archaea > Methanobacteriota > Methanoplanus)
Projected from a reference pathway through KEGG orthologs, so not all of it need apply to this organism.

## Reactions
3-Oxohexanoyl-CoA <=> Butanoyl-CoA + Acetyl-CoA. Acetyl-CoA + Butanoyl-CoA <=> CoA + 3-Oxohexanoyl-CoA (R01177, EC 2.3.1.9). Catalysed by acetyl-CoA C-acetyltransferase: L6E24_05775.
Acetoacetyl-CoA <=> Acetyl-CoA. 2 Acetyl-CoA <=> CoA + Acetoacetyl-CoA (R00238, EC 2.3.1.9). Catalysed by acetyl-CoA C-acetyltransferase: L6E24_05775.

Name of this pathway: Fatty acid metabolism - Methanoplanus endosymbiosus
KEGG pathway mend01212
Class: Pathway map
